# phospholipid biosynthesis (PE(18:0/14:0)) (PW001765)

Organism: Escherichia coli K-12 MG1655
Source: ECMDB

## Reactions of these enzymes among the pathway's metabolites
1. Dihydroxyacetone phosphate + Hydrogen Ion + NADPH => NADP + Glycerol 3-phosphate; enzyme: Glycerol-3-phosphate dehydrogenase [NAD(P)+] (gpsA)
2. DG(18:0/14:0/0:0) + Cytidine triphosphate + Hydrogen Ion => CDP-DG(18:0/14:0) + Pyrophosphate; enzyme: Phosphatidate cytidylyltransferase (cdsA)
3. CDP-DG(18:0/14:0) + L-Serine => PS(18:0/14:0) + Cytidine monophosphate + Hydrogen Ion; enzyme: CDP-diacylglycerol--serine O-phosphatidyltransferase (pssA)
4. PS(18:0/14:0) + Hydrogen Ion => PE(18:0/14:0) + Carbon dioxide; enzyme: Phosphatidylserine decarboxylase proenzyme (psd)

## Proteins
1-acyl-sn-glycerol-3-phosphate acyltransferase (plsC, b3018, P26647); Acyl carrier protein (acpP, b1094, P0A6A8); CDP-diacylglycerol--serine O-phosphatidyltransferase (pssA, b2585, P23830); Glycerol-3-phosphate acyltransferase (plsB, b4041, P0A7A7); Glycerol-3-phosphate dehydrogenase [NAD(P)+] (gpsA, b3608, P0A6S7); Phosphatidate cytidylyltransferase (cdsA, b0175, P0ABG1); Phosphatidylserine decarboxylase proenzyme (psd, b4160, P0A8K1)

## Metabolites
CDP-DG(18:0/14:0); Carbon dioxide; Coenzyme A; Cytidine monophosphate; Cytidine triphosphate; DG(18:0/14:0/0:0); DG(19:1(9Z)/18:1(9Z)/0:0); Dihydroxyacetone phosphate; Glycerol 3-phosphate; Hydrogen ion; L-Serine; LPA(18:1(9Z)/0:0); NADP; NADPH; Octadecenoyl-CoA (N-C18:1CoA); PE(18:0/14:0); PS(18:0/14:0); Pyrophosphate; Stearoyl-CoA